Amino Sugar and Nucleotide Sugar Metabolism III (SMP0435510)

Organism: Roseburia hominis A2-183
Category: Metabolite Pathway / Metabolic
Propagated by homology from SMP0000914

Description:
The synthesis of amino sugars and nucleotide sugars starts with the phosphorylation of N-Acetylmuramic acid (MurNac) through its transport from the periplasmic space to the cytoplasm. Once in the cytoplasm, MurNac and water undergo a reversible reaction catalyzed by N-acetylmuramic acid 6-phosphate etherase, producing a D-lactic acid and N-Acetyl-D-Glucosamine 6-phosphate. This latter compound can also be introduced into the cytoplasm through a phosphorylating PTS permase in the inner membrane that allows for the transport of N-Acetyl-D-glucosamine from the periplasmic space. N-Acetyl-D-Glucosamine 6-phosphate can also be obtained from chitin dependent reactions. Chitin is hydrated through a bifunctional chitinase to produce chitobiose. This in turn gets hydrated by a beta-hexosaminidase to produce N-acetyl-D-glucosamine. The latter undergoes an atp dependent phosphorylation leading to the production of N-Acetyl-D-Glucosamine 6-phosphate. N-Acetyl-D-Glucosamine 6-phosphate is then be deacetylated in order to produce Glucosamine 6-phosphate through a N-acetylglucosamine-6-phosphate deacetylase. This compound can either be isomerized or deaminated into Beta-D-fructofuranose 6-phosphate through a glucosamine-fructose-6-phosphate aminotransferase and a glucosamine-6-phosphate deaminase respectively. Glucosamine 6-phosphate undergoes a reversible reaction to glucosamine 1 phosphate through a phosphoglucosamine mutase. This compound is then acetylated through a bifunctional protein glmU to produce a N-Acetyl glucosamine 1-phosphate. N-Acetyl glucosamine 1-phosphate enters the nucleotide sugar synthesis by reacting with UTP and hydrogen ion through a bifunctional protein glmU releasing pyrophosphate and a Uridine diphosphate-N-acetylglucosamine.This compound can either be isomerized into a UDP-N-acetyl-D-mannosamine or undergo a reaction with phosphoenolpyruvic acid through UDP-N-acetylglucosamine 1-carboxyvinyltransferase releasing a phosphate and a UDP-N-Acetyl-alpha-D-glucosamine-enolpyruvate. UDP-N-acetyl-D-mannosamine undergoes a NAD dependent dehydrogenation through a UDP-N-acetyl-D-mannosamine dehydrogenase, releasing NADH, a hydrogen ion and a UDP-N-Acetyl-alpha-D-mannosaminuronate, This compound is then used in the production of enterobacterial common antigens. UDP-N-Acetyl-alpha-D-glucosamine-enolpyruvate is reduced through a NADPH dependent UDP-N-acetylenolpyruvoylglucosamine reductase, releasing a NADP and a UDP-N-acetyl-alpha-D-muramate. This compound is involved in the D-glutamine and D-glutamate metabolism.